Pyrimidine synthesis in Bacteroides sp 2 1 22
Subsystem of AGORA2 Bacteroides sp 2 1 22, a genome-scale metabolic model of Bacteroides sp 2 1 22, version 2.01. It holds 10 reactions and 16 genes.

reaction | equation | compartment | EC | gene rule | PMID
Carbamoyl-Phosphate Synthase (Glutamine-Hydrolysing) | 2 ATP + L-glutamine + H2O + Bicarbonate => 2 ADP + Carbamoyl phosphate + L-glutamate + 2 H+ + phosphate | cytosol | 6.3.5.5 | 469588.3.1832_4.peg or 469588.3.1833_1.peg or 469588.3.3083_1.peg | -
aspartate carbamoyltransferase | L-aspartate + Carbamoyl phosphate => N-Carbamoyl-L-aspartate + H+ + phosphate | cytosol | 2.1.3.2 | 469588.3.2019_5.peg | -
CTP Synthase (Glutamine) | ATP + L-glutamine + H2O + UTP => ADP + CTP + L-glutamate + 2 H+ + phosphate | cytosol | 6.3.4.2 | 469588.3.1872_19.peg | -
(S)-Dihydroorotateoxygen oxidoreductase | (S)-dihydroorotate + O2 => Hydrogen peroxide + Orotate | cytosol | 1.3.3.1 | 469588.3.peg.1199 and 469588.3.peg.1200 | -
Orotidine-5-phosphate pyrophosphate phosphoribosyltransferase | Orotate + 5-Phospho-alpha-D-ribose 1-diphosphate => Orotidine 5-phosphate + Diphosphate | cytosol | 2.4.2.10 | 469588.3.1069_13.peg | -
Orotidine-5-Phosphate Decarboxylase | H+ + Orotidine 5-phosphate => CO2 + UMP | cytosol | 4.1.1.23 | 469588.3.3504_14.peg | -
Uridine Kinase (ATP:Uridine) | ATP + Uridine => ADP + H+ + UMP | cytosol | 2.7.1.213, 2.7.1.48 | 469588.3.peg.2572 or 469588.3.peg.4098 | -
uridine kinase (GTP:Uridine) | GTP + Uridine => GDP + H+ + UMP | cytosol | 2.7.1.48 | 469588.3.peg.2572 or 469588.3.peg.4098 | -
uridine kinase (ITP:Uridine) | ITP(3-) + Uridine => H+ + IDP(3-) + UMP | cytosol | 2.7.1.48 | 469588.3.peg.2572 or 469588.3.peg.4098 | -
yUMP synthetase | alpha-D-Ribose 5-phosphate + uracil <=> H2O + Pseudouridine 5-phosphate | cytosol | 4.2.1.70 | (469588.3.peg.1088 and 469588.3.peg.1936 and 469588.3.peg.3441) or (469588.3.peg.3524 and 469588.3.peg.429) | -

Genes: 469588.3.2019_5.peg, 469588.3.1832_4.peg, 469588.3.1833_1.peg, 469588.3.3083_1.peg, 469588.3.1872_19.peg, 469588.3.peg.1199, 469588.3.peg.1200, 469588.3.3504_14.peg, 469588.3.1069_13.peg, 469588.3.peg.2572, 469588.3.peg.4098, 469588.3.peg.1088, 469588.3.peg.1936, 469588.3.peg.3441, 469588.3.peg.3524, 469588.3.peg.429